Glycerophospholipid metabolism in Streptococcus pneumoniae TCH8431/19A
Subsystem of 525381.4 (emmamglass/PATHGENN), a genome-scale metabolic model of Streptococcus pneumoniae TCH8431/19A. It holds 11 reactions and 9 genes.
The model file names no subsystems; reactions are grouped by the subsystem or pathway that their identifiers have in BiGG, VMH, KEGG or MetaCyc, so a group may be only a fragment of its pathway.
Identifiers like snv:SPNINV200_02430 are KEGG genes, often of other species, which seem to stand in for this genome's matching genes.

1. CTP:phosphatidate cytidyltransferase (rxn06043_c), EC 2.7.7.41
   1,2-diacyl-sn-glycerol 3-phosphate + CTP ⇌ CDP-diacylglycerol + PPi  (cytosol)
   Genes: snv:SPNINV200_02430

2. CDPdiacylglycerol:sn-glycerol-3-phosphate 3-phosphatidyltransferase (rxn06045_c), EC 2.7.8.5
   Glycerol-3-phosphate + CDP-diacylglycerol ⇌ Phosphatidylglycerophosphate + CMP + H+  (cytosol)
   Genes: snt:SPT_2240

3. Phosphatidylglycerophosphate phosphohydrolase (rxn06080_c), EC 3.1.3.27
   H2O + Phosphatidylglycerophosphate ⇌ Phosphate + Phosphatidylglycerol  (cytosol)
   Genes: spg:SpyM3_1587

4. cardiolipin synthase (rxn07267_c), EC 2.7.8.-
   2 Phosphatidylglycerol ⇌ Cardiolipin + Glycerol  (cytosol)
   Genes: spd:SPD_0185

5. Glycerophosphodiester phosphodiesterase (Glycerophosphoethanolamine) (rxn29959_c), EC 3.1.4.2, 3.1.4.46
   Glycerophosphoethanolamine + H2O → Aminoethanol + H+ + Glycerol-3-phosphate  (cytosol)
   Genes: spw:SPCG_0968 or snb:SP670_2008

6. Glycerol-3-Phosphate Oxidase (rxn35164_c), EC 1.1.3.21
   Glycerol-3-phosphate + O2 → H2O2 + Glycerone-phosphate  (cytosol)
   Genes: snt:SPT_2200

7. 1.1.1.8-RXN (rxn37873_c), EC 1.1.1.94
   NAD + Glycerol-3-phosphate ⇌ NADH + H+ + Glycerone-phosphate  (cytosol)
   Genes: spn:SP_2091

8. Glycerol-3-Phosphate Dehydrogenase (Nad(P)+)-(Nadp) (rxn31786_c), EC 1.1.1.94
   NADP + Glycerol-3-phosphate ⇌ NADPH + H+ + Glycerone-phosphate  (cytosol)
   Genes: spn:SP_2091

9. CTP:sn-glycerol-3-phosphate cytidylyltransferase (rxn00621_c), EC 2.7.7.39
   CTP + Glycerol-3-phosphate → CDPglycerol + PPi  (cytosol)

10. Sn-Glycero-3-Phosphocholine Glycerophosphohydrolase (rxn33398_c), EC 3.1.4.2, 3.1.4.46
   Glycerophosphocholine + H2O → Choline + H+ + Glycerol-3-phosphate  (cytosol)
   Genes: spw:SPCG_0968 or snb:SP670_2008

11. Phsophatidyl-L-serine carboxy-lyase (rxn06090_c), EC 4.1.1.65
   ps_BS + H+ ⇌ Phosphatidylethanolamine + CO2  (cytosol)
   Genes: lbl:LBL_1850

Genes: snv:SPNINV200_02430, snt:SPT_2200, spn:SP_2091, spw:SPCG_0968, snb:SP670_2008, lbl:LBL_1850, snt:SPT_2240, spd:SPD_0185, spg:SpyM3_1587